L-arginine degradation I (arginase pathway) in an organism or community that the file does not name
Subsystem of GCA_900200035.1 (dienerlab/2026_strain_course), a genome-scale metabolic model of an organism or community that the file does not name. It holds 8 reactions and 5 genes.

reaction | equation | compartment | EC | gene rule | PMID
L-Ornithine:2-oxo-acid aminotransferase | 2-Oxoglutarate + Ornithine ⇌ L-Glutamate + L-Glutamate5-semialdehyde | cytosol | 2.6.1.13 | FZTC01000034_1_237 | -
L-Glutamate 5-semialdehyde:NAD+ oxidoreductase | H2O + NAD + L-Glutamate5-semialdehyde → 2 H+ + NADH + L-Glutamate | cytosol | 1.2.1.88 | FZTC01000014_1_76 or FZTC01000015_1_516 or FZTC01000017_1_135 or FZTC01000019_1_121 | -
L-ornithine:2-oxoglutarate aminotransferase | 2-Oxoglutarate + Ornithine → H2O + H+ + L-Glutamate + 3,4-Dihydro-2H-Pyrrole-2-carboxylate | cytosol | 2.6.1.13 | FZTC01000034_1_237 | -
(S)-1-pyrroline-5-carboxylate:NAD+ oxidoreductase | 2 H2O + NAD + 1-Pyrroline-5-carboxylate → H+ + NADH + L-Glutamate | cytosol | 1.2.1.88 | FZTC01000014_1_76 or FZTC01000015_1_516 or FZTC01000017_1_135 or FZTC01000019_1_121 | -
(S)-1-pyrroline-5-carboxylate:NADP+ oxidoreductase | 2 H2O + NADP + 1-Pyrroline-5-carboxylate → H+ + NADPH + L-Glutamate | cytosol | 1.2.1.88 | FZTC01000014_1_76 or FZTC01000015_1_516 or FZTC01000017_1_135 or FZTC01000019_1_121 | -
L-1-Pyrroline-3-hydroxy-5-carboxylate:NAD+ oxidoreductase | 2 H2O + NAD + 3-Hydroxy-L-1-pyrroline-5-carboxylate ⇌ H+ + NADH + 4-Hydroxy-L-glutamate | cytosol | 1.2.1.88 | FZTC01000014_1_76 or FZTC01000015_1_516 or FZTC01000017_1_135 or FZTC01000019_1_121 | -
L-1-Pyrroline-3-hydroxy-5-carboxylate:NADP+ oxidoreductase | 2 H2O + NADP + 3-Hydroxy-L-1-pyrroline-5-carboxylate ⇌ H+ + NADPH + 4-Hydroxy-L-glutamate | cytosol | 1.2.1.88 | FZTC01000014_1_76 or FZTC01000015_1_516 or FZTC01000017_1_135 or FZTC01000019_1_121 | -
L-erythro-4-Hydroxyglutamate:NAD+ oxidoreductase | 2 H+ + NADH + 4-Hydroxy-L-glutamate ⇌ H2O + NAD + L-4-Hydroxyglutamatesemialdehyde | cytosol | 1.2.1.88 | FZTC01000014_1_76 or FZTC01000015_1_516 or FZTC01000017_1_135 or FZTC01000019_1_121 | -